Cardiolipin Biosynthesis CL(20:4(5Z,8Z,11Z,14Z)/18:4(6Z,9Z,12Z,15Z)/22:5(4Z,7Z,10Z,13Z,16Z)/20:2(11Z,14Z)) (SMP0244416)

Organism: Homo sapiens
Category: Metabolite Pathway / Metabolic

Summary
Cardiolipin (CL) is an important component of the inner mitochondrial membrane where it constitutes about 20% of the total lipid composition. It is essential for the optimal function of numerous enzymes that are involved in mitochondrial energy metabolism (Wikipedia). Cardiolipin biosynthesis occurs mainly in the mitochondria, but there also exists an alternative synthesis route for CDP-diacylglycerol that takes place in the endoplasmic reticulum. This second route may supplement this pathway. All membrane-localized enzymes are coloured dark green in the image. First, dihydroxyacetone phosphate (or glycerone phosphate) from glycolysis is used by the cytosolic enzyme glycerol-3-phosphate dehydrogenase [NAD(+)] to synthesize sn-glycerol 3-phosphate. Second, the mitochondrial outer membrane enzyme glycerol-3-phosphate acyltransferase esterifies an acyl-group to the sn-1 position of sn-glycerol 3-phosphate to form 1-acyl-sn-glycerol 3-phosphate (lysophosphatidic acid or LPA). Third, the enzyme 1-acyl-sn-glycerol-3-phosphate acyltransferase converts LPA into phosphatidic acid (PA or 1,2-diacyl-sn-glycerol 3-phosphate) by esterifying an acyl-group to the sn-2 position of the glycerol backbone. PA is then transferred to the inner mitochondrial membrane to continue cardiolipin synthesis. Fourth, magnesium-dependent phosphatidate cytidylyltransferase catalyzes the conversion of PA into CDP-diacylglycerol. Fifth, CDP-diacylglycerol--glycerol-3-phosphate 3-phosphatidyltransferase synthesizes phosphatidylglycerophosphate (PGP). Sixth, phosphatidylglycerophosphatase and protein-tyrosine phosphatase dephosphorylates PGP to form phosphatidylglycerol (PG). Last, cardiolipin synthase catalyzes the synthesis of cardiolipin by transferring a phosphatidyl group from a second CDP-diacylglycerol to PG. It requires a divalent metal cation cofactor.

Reactions among these elements
1. Dihydroxyacetone phosphate + NADH => Glycerol 3-phosphate + NAD; enzyme: Glycerol-3-phosphate dehydrogenase [NAD(+)], cytoplasmic (GPD1)
2. Arachidonyl-CoA + Glycerol 3-phosphate => Coenzyme A + LysoPA(20:4(5Z,8Z,11Z,14Z)/0:0); enzyme: Glycerol-3-phosphate acyltransferase (GPAM)

Proteins
Glycerol-3-phosphate dehydrogenase [NAD(+)], cytoplasmic (GPD1, P21695); 1-Acyl-sn-glycerol-3-phosphate acyltransferase epsilon (AGPAT5, Q9NUQ2); Phosphatidate cytidylyltransferase 2 (CDS2, O95674); CDP-diacylglycerol--glycerol-3-phosphate 3-phosphatidyltransferase, mitochondrial (PGS1, Q32NB8); Phosphatidylglycerophosphatase and protein-tyrosine phosphatase 1 (PTPMT1, Q8WUK0); Cardiolipin synthase (CRLS1, Q9UJA2); Glycerol-3-phosphate acyltransferase

Genes in the diagram
GPAM

Metabolites
Arachidonyl-CoA; Coenzyme A; Cytidine monophosphate; Cytidine triphosphate; Dihydroxyacetone phosphate; Glycerol 3-phosphate; Hydrogen Ion; LysoPA(20:4(5Z,8Z,11Z,14Z)/0:0); NAD; NADH; PA(20:4(5Z,8Z,11Z,14Z)/18:4(6Z,9Z,12Z,15Z)); PG(16:0/16:0); Phosphate; Pyrophosphate; Stearidonoyl-CoA; Water

References
PMID 16678169, PMID 21173190, PMID 22409430, PMID 18238778, PMID 16460752, PMID 24549054, PMID 7772607, PMID 14702039, PMID 17974005